A KEGG organism pathway
Organism: Campylobacter jejuni subsp. jejuni M1 (Prokaryotes > Bacteria > Campylobacterota > Campylobacter)
The steps and any description are KEGG's general ones. This genome's genes are matched to them by orthology.

[Reactions]
* L-Glutamate => L-Glutamyl 5-phosphate. ATP + L-Glutamate <=> ADP + L-Glutamyl 5-phosphate (R00239, EC 2.7.2.11). Catalysed by glutamate 5-kinase: proB (CJM1_0096).
* L-Glutamyl 5-phosphate => L-Glutamate 5-semialdehyde. L-Glutamate 5-semialdehyde + Orthophosphate + NADP+ <=> L-Glutamyl 5-phosphate + NADPH + H+ (R03313, EC 1.2.1.41). Catalysed by glutamate-5-semialdehyde dehydrogenase: proA (CJM1_0533).

The pathway described above: Carbapenem biosynthesis - Campylobacter jejuni subsp. jejuni M1
KEGG pathway cjm00332
Class: Metabolism > Biosynthesis of other secondary metabolites
